Propanoate metabolism in Staphylococcus epidermidis NIHLM008
Subsystem of AGORA2 Staphylococcus epidermidis NIHLM008, a genome-scale metabolic model of Staphylococcus epidermidis NIHLM008, version 2.01. It holds 10 reactions and 17 genes.

1. 2-Hydroxybutyrate:NAD+ Oxidoreductase (2HBO), EC 1.1.1.27
   2-Hydroxybutyrate + Nicotinamide adenine dinucleotide <=> 2-Oxobutanoate + proton + Nicotinamide adenine dinucleotide - reduced  (cytosol)
   Genes: EQW00_RS01975 or HMPREF9977_RS03505

2. 2-Oxobutanoate formate lyase (OBTFL), EC 2.3.1.54
   2-Oxobutanoate + Coenzyme A => Formate + Propanoyl-CoA  (cytosol)
   Genes: HMPREF9977_RS02645

3. Phosphate acetyltransferase (PTA2), EC 2.3.1.8
   hydrogenphosphate + Propanoyl-CoA => Coenzyme A + Propanoyl phosphate  (cytosol)
   Genes: pta or HMPREF9977_RS05725

4. Propionate kinase (PPAKr), EC 2.7.2.1
   ADP + Propanoyl phosphate <=> ATP + Propionate  (cytosol)
   Genes: EQW00_RS05755 or HMPREF9977_RS10585

5. S 2 Methyl 3 oxopropanoyl CoA pyruvate carboxyltransferase (PYRCT)
   (S)-methylmalonyl-CoA(5-) + Pyruvate <=> Oxaloacetate + Propanoyl-CoA  (cytosol)
   Genes: EQW00_RS08240 or HMPREF9977_RS08150

6. Malonyl CoA pyruvate carboxytransferase (MALCOAPYRCT)
   Malonyl-CoA + Pyruvate <=> Acetyl-CoA + Oxaloacetate  (cytosol)
   Genes: EQW00_RS08240 or HMPREF9977_RS08150

7. Acetoacetyl Coenzyme A:Acetate Coa-Transferase (AACOAT), EC 6.2.1.16
   Acetoacetate + ATP + Coenzyme A => Acetoacetyl-CoA + AMP + Diphosphate  (cytosol)
   Genes: (HMPREF9977_RS05650 or WP_002502523.1 or HMPREF9977_RS02795) and unknown gene

8. ATP:branched-chain-fatty-acid 1-phosphotransferase (BFAPT)
   ATP + proton + Isobutyrate, 2-Methylpropanoate <=> 2-Methylpropanoyl phosphate + ADP  (cytosol)
   Genes: WP_002467930.1 or WP_002502420.1

9. (S)-Methylmalonyl-CoA hydrolase (MMCOAH)
   Water + (S)-methylmalonyl-CoA(5-) <=> Methylmalonate + Coenzyme A + proton  (cytosol)
   Genes: HMPREF9977_RS00495

10. 3-Oxopropanoate:NADP+ oxidoreductase (decarboxylating, CoA-acetylating) (MMSAD5)
   Coenzyme A + 3-oxopropanoate + Nicotinamide adenine dinucleotide phosphate <=> proton + Malonyl-CoA + Nicotinamide adenine dinucleotide phosphate - reduced  (cytosol)
   Genes: HMPREF9977_RS09100 or WP_002502405.1

Genes: EQW00_RS01975, HMPREF9977_RS03505, HMPREF9977_RS05650, WP_002502523.1, HMPREF9977_RS02795, WP_002467930.1, WP_002502420.1, EQW00_RS08240, HMPREF9977_RS08150, HMPREF9977_RS00495, HMPREF9977_RS09100, WP_002502405.1, HMPREF9977_RS02645, EQW00_RS05755, HMPREF9977_RS10585, pta, HMPREF9977_RS05725